Cell wall biosynthesis in Enterococcus faecium 9830512 2
Subsystem of AGORA2 Enterococcus faecium 9830512 2, a genome-scale metabolic model of Enterococcus faecium 9830512 2, version 2.01. It holds 57 reactions and 25 genes.

1. CDP-glycerol polyglycerophosphate glycerophosphotransferase
   N-Acetyl-beta-D-mannosaminyl-1,4-N-acetyl-D- glucosaminyldiphosphoundecaprenol + 45 CDPglycerol <=> 45 CMP + 45 H+ + Prenol-45n teichoic acid  (cytosol)
   MetaNetX MNXR28650

2. D-alanine-polyphosphoribitol ligase
   45 D-alanine + 45 ATP + Prenol-45n teichoic acid => 45 AMP + 45 H2O + 45 Diphosphate + Prenol-45n teichoic acid-alanine substituted  (cytosol)
   Genes: SGK_RS14770 and (SGK_RS14790 or SGK_RS14785) and SGK_RS14775 and SGK_RS14780
   MetaNetX MNXR28649

3. Teichoic acid D-alanine substituted export
   Peptidoglycan polymer (n-1 subunits) + Prenol-45n teichoic acid-alanine substituted <=> glycerol teichoic acid (n=45), linked, D-ala substituted + Undecaprenyl phosphate  (cytosol)
   Genes: SGK_RS14365 and SGK_RS14360
   MetaNetX MNXR28654

4. UDP-N-acetylglucosamine:undecaprenylphosphate N-acetylglucosamine -1-phosphate transferase, EC 2.7.8.33
   UDP-N-acetyl-alpha-D-glucosamine(2-) + Undecaprenyl phosphate => UMP + Undecaprenyl diphospho N-acetyl-glucosamine  (cytosol)
   Genes: SGK_RS14415
   MetaNetX MNXR81467

5. Minor teichoic acid synthesis (n=30)
   H2O + 30 UDP-N-acetyl-D-galactosamine(2-) + 30 UDPglucose <=> minor teichoic acid (acetylgalactosamine glucose phosphate, n=30) + 30 UDP + 30 UMP  (cytosol)
   MetaNetX MNXR84311

6. phospho-N-acetylmuramoyl-pentapeptide-transferase (gamma-glutamate), EC 2.7.8.13
   UDP-N-acetylmuramoyl-L-alanyl-gamma-D-glutamyl-L-lysyl-D-alanyl-D-alanine + Undecaprenyl phosphate => Undecaprenyl-diphospho-N-acetylmuramoyl-L-alanyl-gamma-D-glutamyl-L-lysyl-D-alanyl-D-alanine + UMP  (cytosol)
   Genes: SGK_RS14575
   MetaNetX MNXR55822

7. UDP-N-acetylglucosamine-N-acetylmuramyl-(pentapeptide)pyrophosphoryl-undecaprenol N-acetylglucosamine transferase, EC 2.4.1.227
   Undecaprenyl-diphospho-N-acetylmuramoyl-L-alanyl-gamma-D-glutamyl-L-lysyl-D-alanyl-D-alanine + UDP-N-acetyl-alpha-D-glucosamine(2-) => H+ + Undecaprenyl-diphospho-N-acetylmuramoyl-(N-acetylglucosamine)-L-alanyl-gamma-D-glutamyl-L-lysyl-D-alanyl-D-alanine + UDP  (cytosol)
   Genes: SGK_RS14565
   MetaNetX MNXR55984

8. glutamine synthetase (uaaGgla), EC 6.3.1.2
   ATP + Ammonium + Undecaprenyl-diphospho-N-acetylmuramoyl-(N-acetylglucosamine)-L-alanyl-gamma-D-glutamyl-L-lysyl-D-alanyl-D-alanine => ADP + H+ + phosphate + Undecaprenyl-diphospho-N-acetylmuramoyl-(N-acetylglucosamine)-L-alanyl-D-isoglutaminyl-L-lysyl-D-alanyl-D-alanine  (cytosol)
   Genes: SGK_RS14970
   MetaNetX MNXR83020

9. phospho-N-acetylmuramoyl-pentapeptide-transferase (meso-2,6-diaminopimelate), EC 2.7.8.13
   Undecaprenyl phosphate + UDP-N-acetylmuramoyl-L-alanyl-D-glutamyl-meso-2,6-diaminopimeloyl-D-alanyl-D-alanine => Undecaprenyl-diphospho-N-acetylmuramoyl-L-alanyl-D-glutamyl-meso-2,6-diaminopimeloyl-D-alanyl-D-alanine + UMP  (cytosol)
   Genes: SGK_RS14575
   MetaNetX MNXR4101

10. UDP-N-acetylglucosamine-N-acetylmuramyl-(pentapeptide)pyrophosphoryl-undecaprenol N-acetylglucosamine transferase, EC 2.4.1.227
   UDP-N-acetyl-alpha-D-glucosamine(2-) + Undecaprenyl-diphospho-N-acetylmuramoyl-L-alanyl-D-glutamyl-meso-2,6-diaminopimeloyl-D-alanyl-D-alanine => H+ + Undecaprenyl-diphospho-N-acetylmuramoyl-(N-acetylglucosamine)-L-ala-D-glu-meso-2,6-diaminopimeloyl-D-ala-D-ala + UDP  (cytosol)
   Genes: SGK_RS14565
   MetaNetX MNXR55985

11. glutamine synthetase (uaagmda), EC 6.3.1.2
   ATP + Ammonium + Undecaprenyl-diphospho-N-acetylmuramoyl-(N-acetylglucosamine)-L-ala-D-glu-meso-2,6-diaminopimeloyl-D-ala-D-ala => ADP + H+ + phosphate + Undecaprenyl-diphospho-N-acetylmuramoyl-(N-acetylglucosamine)-L-alanyl-D-glutaminyl-meso-2,6-diaminopimeloyl-D-alanyl-D-alanine  (cytosol)
   Genes: SGK_RS14970
   MetaNetX MNXR83021

12. Peptidoglycan subunit synthesis
   Peptidoglycan polymer (n-1 subunits) + H+ + Undecaprenyl-diphospho-N-acetylmuramoyl-(N-acetylglucosamine)-L-ala-D-glu-meso-2,6-diaminopimeloyl-D-ala-D-ala => Peptidoglycan polymer (n subunits) + CO2 + Undecaprenyl diphosphate  (cytosol)
   Genes: SGK_RS12380 or SGK_RS09750 or SGK_RS07850
   MetaNetX MNXR67415

13. undecaprenyl-diphosphatase, EC 3.6.1.27
   H2O + Undecaprenyl diphosphate => H+ + phosphate + Undecaprenyl phosphate  (cytosol)
   Genes: SGK_RS12735
   MetaNetX MNXR55989

14. Teichoic acid glucose substituted export
   Peptidoglycan polymer (n-1 subunits) + Prenol-45n teichoic acid-glucose substituted <=> glycerol teichoic acid (n=45), linked, glucose substituted + Undecaprenyl phosphate  (cytosol)
   Genes: SGK_RS14360 and SGK_RS14365
   MetaNetX MNXR28653

15. Teichoic acid unsubstituted export
   Peptidoglycan polymer (n-1 subunits) + Prenol-45n teichoic acid <=> glycerol teichoic acid (n=45), linked, unsubstituted + Undecaprenyl phosphate  (cytosol)
   Genes: SGK_RS14360 and SGK_RS14365
   MetaNetX MNXR28652

16. Polyglycerol-phosphate alpha-glucosyltransferase
   Prenol-45n teichoic acid + 45 UDPglucose <=> 45 H+ + Prenol-45n teichoic acid-glucose substituted + 45 UDP  (cytosol)
   MetaNetX MNXR80491

17. glucosamine-1-phosphate N-acetyltransferase, EC 2.3.1.157
   Acetyl-CoA + D-Glucosamine 1-phosphate => N-Acetyl-D-glucosamine 1-phosphate + CoA + H+  (cytosol)
   Genes: 1157435.3.554_5_4.peg
   MetaNetX MNXR2417

18. glutamine synthetase (uaaAgld), EC 6.3.1.2
   ATP + Ammonium + Undecaprenyl-diphospho-N-acetylmuramoyl-(N-acetylglucosamine)-L-alanyl-D-glutamyl-L-lysyl-D-alanyl-D-alanine => ADP + H+ + phosphate + Undecaprenyl-diphospho-N-acetylmuramoyl-(N-acetylglucosamine)-L-alanyl-D-glutaminyl-L-lysyl-D-alanyl-D-alanine  (cytosol)
   Genes: SGK_RS14970
   MetaNetX MNXR83019

19. Hexadecanoyl(palmitoyl)-glycerol-3-phosphate O-acyltransferase
   Glycerol 3-phosphate + fa6coa,Iso-C16:0 CoA Isohexadecanoyl-CoA <=> 1-hexadecanoyl-sn-glycerol 3-phosphate + CoA  (cytosol)
   Genes: SGK_RS13255 and SGK_RS03800
   MetaNetX MNXR80496

20. isoheptadecanoyl-UDP-glucosyltransferase (monoglucosyl)
   1,2-Diisoheptadecanoyl-sn-glycerol + UDPglucose <=> H+ + Monoglucosyl-1,2 diisoheptadecanoylglycerol + UDP  (cytosol)
   MetaNetX MNXR80528

21. isoheptadecanoyl-UDP-glucosyltransferase (diglucosyl)
   Monoglucosyl-1,2 diisoheptadecanoylglycerol + UDPglucose <=> Diglucosyl-1,2 diisoheptadecanoylglycerol + H+ + UDP  (cytosol)
   MetaNetX MNXR80519

22. isoheptadecanoyl-lipoteichoic acid synthesis (n=24), linked, unsubstituted, EC 2.7.8.12
   24 CDPglycerol + Diglucosyl-1,2 diisoheptadecanoylglycerol <=> 24 CMP + 24 H+ + Isoheptadecanoyllipoteichoic acid (n=24), linked, unsubstituted  (cytosol)
   MetaNetX MNXR28749

23. Isoheptadecanoyl-lipoteichoic acid synthesis n=24 linked glucose substituted
   Isoheptadecanoyllipoteichoic acid (n=24), linked, unsubstituted + 24 UDPglucose <=> 24 H+ + Isoheptadecanoyllipoteichoic acid (n=24), linked, glucose substituted + 24 UDP  (cytosol)
   MetaNetX MNXR80537

24. Isoheptadecanoyl-lipoteichoic acid synthesis n=24 unlinked D-alanine substituted
   24 D-alanine + 24 ATP + Isoheptadecanoyllipoteichoic acid (n=24), linked, unsubstituted => 24 AMP + 24 H2O + Isoheptadecanoyllipoteichoic acid (n=24), linked, D-alanine substituted + 24 Diphosphate  (cytosol)
   Genes: SGK_RS14770
   MetaNetX MNXR28776

25. isoheptadecanoyl-lipoteichoic acid synthesis (n=24), linked, N-acetylglucosamine substituted, EC 2.7.8.-
   Isoheptadecanoyllipoteichoic acid (n=24), linked, unsubstituted + 24 UDP-N-acetyl-alpha-D-glucosamine(2-) <=> 24 H+ + Isoheptadecanoyllipoteichoic acid (n=24), linked, N-acetyl-D-glucosamine + 24 UDP  (cytosol)
   Genes: SGK_RS14415
   MetaNetX MNXR67457

26. phosphoglucosamine mutase, EC 5.4.2.10
   D-Glucosamine 1-phosphate <=> D-Glucosamine 6-phosphate  (cytosol)
   Genes: 1157435.3.1038_3.peg or 1157435.3.1602_3.peg
   MetaNetX MNXR4183

27. Stearoyl-glycerol-3-phosphate O-acyltransferase
   Glycerol 3-phosphate + Stearoyl-CoA (n-C18:0CoA) => 1-octadecanoyl-sn-glycerol 3-phosphate + CoA  (cytosol)
   Genes: SGK_RS13255 and SGK_RS03800
   MetaNetX MNXR92341

28. Stearoyl-UDP-glucosyltransferase monoglucosyl
   1,2-Diacyl-sn-glycerol (dioctadecanoyl, n-C18:0) + UDPglucose => H+ + Monoglucosyl-1,2 distearoylglycerol + UDP  (cytosol)
   MetaNetX MNXR94335

29. Stearoyl-UDP-glucosyltransferase diglucosyl
   Monoglucosyl-1,2 distearoylglycerol + UDPglucose => Diglucosyl-1,2 distearoylglycerol + H+ + UDP  (cytosol)
   MetaNetX MNXR80518

30. stearoyl-lipoteichoic acid synthesis (n=24), linked, unsubstituted, EC 2.7.8.12
   24 CDPglycerol + Diglucosyl-1,2 distearoylglycerol <=> 24 CMP + 24 H+ + Stearoyllipoteichoic acid (n=24), linked, unsubstituted  (cytosol)
   MetaNetX MNXR28748

31. Stearoyl-lipoteichoic acsd synthesis n=24 linked glucose substituted
   Stearoyllipoteichoic acid (n=24), linked, unsubstituted + 24 UDPglucose <=> 24 H+ + Stearoyllipoteichoic acid (n=24), linked, glucose substituted + 24 UDP  (cytosol)
   MetaNetX MNXR80536

32. Stearoyl-lipoteichoic acid synthesis n=24 unlinked D-alanine substituted
   24 D-alanine + 24 ATP + Stearoyllipoteichoic acid (n=24), linked, unsubstituted => 24 AMP + 24 H2O + 24 Diphosphate + Stearoyllipoteichoic acid (n=24), linked, D-alanine substituted  (cytosol)
   Genes: SGK_RS14770
   MetaNetX MNXR28775

33. stearoyl-lipoteichoic acid synthesis (n=24), linked, N-acetylglucosamine substituted, EC 2.7.8.-
   Stearoyllipoteichoic acid (n=24), linked, unsubstituted + 24 UDP-N-acetyl-alpha-D-glucosamine(2-) <=> 24 H+ + Stearoyllipoteichoic acid (n=24), linked, N-acetyl-D-glucosamine + 24 UDP  (cytosol)
   Genes: SGK_RS14415
   MetaNetX MNXR67456

34. Tetradecanoyl-CoA(myristoyl)-glycerol-3-phosphate O-acyltransferase
   Glycerol 3-phosphate + Tetradecanoyl-CoA (n-C14:0CoA) <=> 1-tetradecanoyl-sn-glycerol 3-phosphate + CoA  (cytosol)
   Genes: SGK_RS13255 and SGK_RS03800
   MetaNetX MNXR28660

35. DTDP-4-Dehydrorhamnose 3, 5-Epimerase, EC 5.1.3.13
   dTDP-4-dehydro-6-deoxy-alpha-D-glucose(2-) => dTDP-4-dehydro-6-deoxy-L-mannose(2-)  (cytosol)
   Genes: SGK_RS14390
   MetaNetX MNXR74752

36. anteisoheptadecanoyl-lipoteichoic acid synthesis (n=24), linked, unsubstituted, EC 2.7.8.12
   24 CDPglycerol + Diglucosyl-1,2 dianteisoheptadecanoylglycerol <=> Anteisoheptadecanoyllipoteichoic acid (n=24), linked, unsubstituted + 24 CMP + 24 H+  (cytosol)
   MetaNetX MNXR28750

37. Anteisoheptadecanoyl-lipoteichoic acid synthesis n=24 linked glucose substituted
   Anteisoheptadecanoyllipoteichoic acid (n=24), linked, unsubstituted + 24 UDPglucose <=> Anteisoheptadecanoyllipoteichoic acid (n=24), linked, glucose substituted + 24 H+ + 24 UDP  (cytosol)
   MetaNetX MNXR80538

38. Anteisoheptadecanoyl-lipoteichoic acid synthesis n=24 unlinked D-alanine substituted
   Anteisoheptadecanoyllipoteichoic acid (n=24), linked, unsubstituted + 24 D-alanine + 24 ATP => Anteisoheptadecanoyllipoteichoic acid (n=24), linked, D-alanine substituted + 24 AMP + 24 H2O + 24 Diphosphate  (cytosol)
   Genes: SGK_RS14770
   MetaNetX MNXR28777

39. anteisoheptadecanoyl-lipoteichoic acid synthesis (n=24), linked, N-acetylglucosamine substituted, EC 2.7.8.-
   Anteisoheptadecanoyllipoteichoic acid (n=24), linked, unsubstituted + 24 UDP-N-acetyl-alpha-D-glucosamine(2-) <=> Anteisoheptadecanoyllipoteichoic acid (n=24), linked, N-acetyl-D-glucosamine + 24 H+ + 24 UDP  (cytosol)
   Genes: SGK_RS14415
   MetaNetX MNXR67458

40. Myristoyl-lipoteichoic acid synthesis n=24 unlinked D-alanine substituted
   24 D-alanine + 24 ATP + Myristoyllipoteichoic acid (n=24), linked, unsubstituted => 24 AMP + 24 H2O + Myristoyllipoteichoic acid (n=24), linked, D-alanine substituted + 24 Diphosphate  (cytosol)
   Genes: SGK_RS14770
   MetaNetX MNXR94336

41. Palmitoyl-lipoteichoic acid synthesis n=24 unlinked D-alanine substituted
   24 D-alanine + 24 ATP + Palmitoyllipoteichoic acid (n=24), linked, unsubstituted => 24 AMP + 24 H2O + Palmitoyllipoteichoic acid (n=24), linked, D-alanine substituted + 24 Diphosphate  (cytosol)
   Genes: SGK_RS14770
   MetaNetX MNXR28773

42. Anteisopentadecanoyl-lipoteichoic acid synthesis n=24 unlinked D-alanine substituted
   Anteisopentadecanoyllipoteichoic acid (n=24), linked, unsubstituted + 24 D-alanine + 24 ATP => Anteisopentadecanoyllipoteichoic acid (n=24), linked, D-alanine substituted + 24 AMP + 24 H2O + 24 Diphosphate  (cytosol)
   Genes: SGK_RS14770
   MetaNetX MNXR80543

43. Isotetradecanoyl-lipoteichoic acid synthesis n=24 unlinked D-alanine substituted
   24 D-alanine + 24 ATP + Isotetradecanoyllipoteichoic acid (n=24), linked, unsubstituted => 24 AMP + 24 H2O + Isotetradecanoyllipoteichoic acid (n=24), linked, D-alanine substituted + 24 Diphosphate  (cytosol)
   Genes: SGK_RS14770
   MetaNetX MNXR28778

44. Isopentadecanoyl-lipoteichoic acid synthesis n=24 unlinked D-alanine substituted
   24 D-alanine + 24 ATP + Isopentadecanoyllipoteichoic acid (n=24), linked, unsubstituted => 24 AMP + 24 H2O + Isopentadecanoyllipoteichoic acid (n=24), linked, D-alanine substituted + 24 Diphosphate  (cytosol)
   Genes: SGK_RS14770
   MetaNetX MNXR28779

45. Isohexadecanoyl-lipoteichoic acid synthesis n=24 unlinked D-alanine substituted
   24 D-alanine + 24 ATP + Isohexadecanoyllipoteichoic acid (n=24), linked, unsubstituted => 24 AMP + 24 H2O + Isohexadecanoyllipoteichoic acid (n=24), linked, D-alanine substituted + 24 Diphosphate  (cytosol)
   Genes: SGK_RS14770
   MetaNetX MNXR28781

46. myristoyl-lipoteichoic acid synthesis (n=24), linked, N-acetylglucosamine substituted, EC 2.7.8.-
   Myristoyllipoteichoic acid (n=24), linked, unsubstituted + 24 UDP-N-acetyl-alpha-D-glucosamine(2-) <=> 24 H+ + Myristoyllipoteichoic acid (n=24), linked, N-acetyl-D-glucosamine + 24 UDP  (cytosol)
   Genes: SGK_RS14415
   MetaNetX MNXR67455

47. palmitoyl-lipoteichoic acid synthesis (n=24), linked, N-acetylglucosamine substituted, EC 2.7.8.-
   Palmitoyllipoteichoic acid (n=24), linked, unsubstituted + 24 UDP-N-acetyl-alpha-D-glucosamine(2-) <=> 24 H+ + Palmitoyllipoteichoic acid (n=24), linked, N-acetyl-D-glucosamine + 24 UDP  (cytosol)
   Genes: SGK_RS14415
   MetaNetX MNXR67454

48. anteisopentadecanoyl-lipoteichoic acid synthesis (n=24), linked, N-acetylglucosamine substituted, EC 2.7.8.-
   Anteisopentadecanoyllipoteichoic acid (n=24), linked, unsubstituted + 24 UDP-N-acetyl-alpha-D-glucosamine(2-) <=> Anteisopentadecanoyllipoteichoic acid (n=24), linked, N-acetyl-D-glucosamine + 24 H+ + 24 UDP  (cytosol)
   Genes: SGK_RS14415
   MetaNetX MNXR67461

49. isotetradecanoyl-lipoteichoic acid synthesis (n=24), linked, N-acetylglucosamine substituted, EC 2.7.8.-
   Isotetradecanoyllipoteichoic acid (n=24), linked, unsubstituted + 24 UDP-N-acetyl-alpha-D-glucosamine(2-) <=> 24 H+ + Isotetradecanoyllipoteichoic acid (n=24), linked, N-acetyl-D-glucosamine + 24 UDP  (cytosol)
   Genes: SGK_RS14415
   MetaNetX MNXR67459

50. isopentadecanoyl-lipoteichoic acid synthesis (n=24), linked, N-acetylglucosamine substituted, EC 2.7.8.-
   Isopentadecanoyllipoteichoic acid (n=24), linked, unsubstituted + 24 UDP-N-acetyl-alpha-D-glucosamine(2-) <=> 24 H+ + Isopentadecanoyllipoteichoic acid (n=24), linked, N-acetyl-D-glucosamine + 24 UDP  (cytosol)
   Genes: SGK_RS14415
   MetaNetX MNXR67460

51. isohexadecanoyl-lipoteichoic acid synthesis (n=24), linked, N-acetylglucosamine substituted, EC 2.7.8.-
   Isohexadecanoyllipoteichoic acid (n=24), linked, unsubstituted + 24 UDP-N-acetyl-alpha-D-glucosamine(2-) <=> 24 H+ + Isohexadecanoyllipoteichoic acid (n=24), linked, N-acetyl-D-glucosamine + 24 UDP  (cytosol)
   Genes: SGK_RS14415
   MetaNetX MNXR67462

52. UDP-N-acetylenolpyruvoylglucosamine reductase, EC 1.1.1.158
   H+ + NADPH + UDP-N-acetyl-3-O-(1-carboxyvinyl)-D-glucosamine => NADP+ + UDP-N-acetylmuramate  (cytosol)
   Genes: SGK_RS09015
   MetaNetX MNXR55988

53. UDP-N-acetylmuramoyl-L-alanine synthetase, EC 6.3.2.8
   L-alanine + ATP + UDP-N-acetylmuramate => ADP + H+ + phosphate + UDP-N-acetylmuramoyl-L-alanine  (cytosol)
   Genes: SGK_RS11235
   MetaNetX MNXR55986

54. UDP-N-acetylmuramoyl-L-alanyl-D-glutamate synthetase, EC 6.3.2.9
   ATP + D-Glutamate + UDP-N-acetylmuramoyl-L-alanine => ADP + H+ + phosphate + UDP-N-acetylmuramoyl-L-alanyl-D-glutamate  (cytosol)
   Genes: SGK_RS14570
   MetaNetX MNXR5205

55. UDP-N-acetylmuramoyl-L-alanyl-D-glutamyl-meso-2,6-diaminopimelate synthetase, EC 6.3.2.13
   meso-2,6-Diaminoheptanedioate + ATP + UDP-N-acetylmuramoyl-L-alanyl-D-glutamate => ADP + H+ + phosphate + UDP-N-acetylmuramoyl-L-alanyl-D-gamma-glutamyl-meso-2,6-diaminopimelate  (cytosol)
   MetaNetX MNXR5186

56. UDP-N-acetylmuramoyl-L-alanyl-D-glutamyl-meso-2,6-diaminopimeloyl-D-alanyl-D-alanine synthetase, EC 6.3.2.15
   D-Alanyl-D-alanine + ATP + UDP-N-acetylmuramoyl-L-alanyl-D-gamma-glutamyl-meso-2,6-diaminopimelate => ADP + H+ + phosphate + UDP-N-acetylmuramoyl-L-alanyl-D-glutamyl-meso-2,6-diaminopimeloyl-D-alanyl-D-alanine  (cytosol)
   MetaNetX MNXR5251

57. Undecaprenyl diphosphate synthase, EC 2.5.1.31
   Farnesyl diphosphate + 8 Isopentenyl diphosphate => 8 Diphosphate + Undecaprenyl diphosphate  (cytosol)
   Genes: SGK_RS10705
   MetaNetX MNXR55990